One subsystem of EhellemATCC50504 (maureencarey/paradigm), a genome-scale metabolic model of an organism or community that the file does not name: 4 reactions and 4 genes.
The model file names no subsystems; reactions are grouped by the subsystem or pathway that their identifiers have in BiGG, VMH, KEGG or MetaCyc, so a group may be only a fragment of its pathway.

1. Hydroxymethylglutaryl CoA reductase, EC 1.1.1.34
   CoA + R Mevalonate + 2 NADP+ -> 2 H+ + Hydroxymethylglutaryl CoA C27H39N7O20P3S + 2 NADPH  (cytoplasm)
   Genes: EHEL_101760-t26_1-p1

2. Mevalonate kinase  atp, EC 2.7.1.36
   ATP + R Mevalonate -> R 5 Phosphomevalonate + ADP + H+  (cytoplasm)
   Genes: EHEL_091800-t26_1-p1

3. Phosphomevalonate kinase, EC 2.7.4.2
   R 5 Phosphomevalonate + ATP -> R 5 Diphosphomevalonate + ADP  (cytoplasm)
   Genes: EHEL_101540

4. Diphosphomevalonate decarboxylase, EC 4.1.1.33
   R 5 Diphosphomevalonate + ATP -> ADP + CO2 + Isopentenyl diphosphate + Phosphate  (cytoplasm)
   Genes: EHEL_060440-t26_1-p1

Genes: EHEL_101760-t26_1-p1, EHEL_060440-t26_1-p1, EHEL_091800-t26_1-p1, EHEL_101540

Subsystem: Sterol Biosynthesis